# Cardiolipin Biosynthesis CL(i-12:0/a-13:0/i-19:0/24:0) (SMP0542261)

Organism: Bos taurus
Category: Metabolite Pathway / Metabolic
Propagated by homology from SMP0357244

## Reactions among these elements
1. Dihydroxyacetone phosphate + NADH => Glycerol 3-phosphate + NAD; catalyst: Glycerol-3-phosphate dehydrogenase [NAD(+)], cytoplasmic (GPD1)
2. Isododecanoyl-CoA + Glycerol 3-phosphate => Coenzyme A + LysoPA(i-12:0/0:0); catalyst: Glycerol-3-phosphate acyltransferase
3. LysoPA(i-12:0/0:0) + Anteisotridecanoyl-CoA => PA(i-12:0/a-13:0) + Coenzyme A; catalyst: 1-Acyl-sn-glycerol-3-phosphate acyltransferase epsilon
4. Cytidine triphosphate + PA(i-12:0/a-13:0) => Pyrophosphate + CDP-DG(i-12:0/a-13:0); catalyst: Phosphatidate cytidylyltransferase 2
5. CDP-DG(i-12:0/a-13:0) + Glycerol 3-phosphate => PGP(i-12:0/a-13:0) + Cytidine monophosphate; catalyst: CDP-diacylglycerol--glycerol-3-phosphate 3-phosphatidyltransferase, mitochondrial

## Proteins
Glycerol-3-phosphate dehydrogenase [NAD(+)], cytoplasmic (GPD1, Q5EA88); Phosphatidate cytidylyltransferase 2 (CDS2, A0JNC1); CDP-diacylglycerol--glycerol-3-phosphate 3-phosphatidyltransferase, mitochondrial (PGS1, Q2KJ28)

## Metabolites
Anteisotridecanoyl-CoA; CDP-DG(i-12:0/a-13:0); Cytidine monophosphate; Cytidine triphosphate; Dihydroxyacetone phosphate; Glycerol 3-phosphate; Isododecanoyl-CoA; LysoPA(i-12:0/0:0); NAD; NADH; PA(i-12:0/a-13:0); PG(16:0/16:0); PGP(i-12:0/a-13:0)

## Description
Cardiolipin (CL) is an important component of the inner mitochondrial membrane where it constitutes about 20% of the total lipid composition. It is essential for the optimal function of numerous enzymes that are involved in mitochondrial energy metabolism (Wikipedia). Cardiolipin biosynthesis occurs mainly in the mitochondria, but there also exists an alternative synthesis route for CDP-diacylglycerol that takes place in the endoplasmic reticulum. This second route may supplement this pathway. All membrane-localized enzymes are coloured dark green in the image. First, dihydroxyacetone phosphate (or glycerone phosphate) from glycolysis is used by the cytosolic enzyme glycerol-3-phosphate dehydrogenase [NAD(+)] to synthesize sn-glycerol 3-phosphate. Second, the mitochondrial outer membrane enzyme glycerol-3-phosphate acyltransferase esterifies an acyl-group to the sn-1 position of sn-glycerol 3-phosphate to form 1-acyl-sn-glycerol 3-phosphate (lysophosphatidic acid or LPA). Third, the enzyme 1-acyl-sn-glycerol-3-phosphate acyltransferase converts LPA into phosphatidic acid (PA or 1,2-diacyl-sn-glycerol 3-phosphate) by esterifying an acyl-group to the sn-2 position of the glycerol backbone. PA is then transferred to the inner mitochondrial membrane to continue cardiolipin synthesis. Fourth, magnesium-dependent phosphatidate cytidylyltransferase catalyzes the conversion of PA into CDP-diacylglycerol. Fifth, CDP-diacylglycerol--glycerol-3-phosphate 3-phosphatidyltransferase synthesizes phosphatidylglycerophosphate (PGP). Sixth, phosphatidylglycerophosphatase and protein-tyrosine phosphatase dephosphorylates PGP to form phosphatidylglycerol (PG). Last, cardiolipin synthase catalyzes the synthesis of cardiolipin by transferring a phosphatidyl group from a second CDP-diacylglycerol to PG. It requires a divalent metal cation cofactor.

## References
PMID 16305752, PMID 16276094, PMID 19393038